One subsystem of AAA024D14 (celawson87/reverseEcology), a genome-scale metabolic model of an organism or community that the file does not name: 4 reactions and 3 genes.
The model file names no subsystems; reactions are grouped by the subsystem or pathway that their identifiers have in BiGG, VMH, KEGG or MetaCyc, so a group may be only a fragment of its pathway.

reaction | equation | compartment | EC | gene rule | PMID
(S)-3-Hydroxybutanoyl-CoA 3-epimerase | (S)-3-Hydroxybutyryl-CoA <=> (R)-3-Hydroxybutanoyl-CoA | cytosol | 5.1.2.3 | AAA024D14_CDS_8 | -
(S)-3-Hydroxybutanoyl-CoA:NAD+ oxidoreductase | NAD + (S)-3-Hydroxybutyryl-CoA <=> NADH + H+ + Acetoacetyl-CoA | cytosol | 1.1.1.211, 1.1.1.35 | unknown gene and AAA024D14_CDS_8 | -
Acetyl-CoA:acetyl-CoA C-acetyltransferase | 2 Acetyl-CoA <=> CoA + Acetoacetyl-CoA | cytosol | 2.3.1.9 | AAA024D14_CDS_7 | -
(S)-3-Hydroxybutanoyl-CoA hydro-lyase | (S)-3-Hydroxybutyryl-CoA <=> H2O + Crotonyl-CoA | cytosol | 4.2.1.-, 4.2.1.17, 4.2.1.55 | AAA024D14_CDS_642 or AAA024D14_CDS_8 | -

Subsystem: Fatty Acid Degradation